Pathway: Metabolic pathways - Herbiconiux sp. L3-i23 (part 4 of 5)
KEGG pathway heh01100
Organism: Herbiconiux sp. L3-i23 (Prokaryotes > Bacteria > Actinomycetota > Herbiconiux)
Projected from a reference pathway through KEGG orthologs, so not all of it need apply to this organism.

Further reactions:
- 3-Oxostearoyl-[acp] <=> (3R)-3-Hydroxyoctadecanoyl-[acyl-carrier protein]. 3-Oxostearoyl-[acp] + NADPH + H+ <=> (3R)-3-Hydroxyoctadecanoyl-[acyl-carrier protein] + NADP+ (R07763, EC 1.1.1.100). Catalysed by 3-oxoacyl-[acyl-carrier protein] reductase: L3i23_14840, L3i23_17710.
- Octanoic acid <=> [Lipoyl-carrier protein E2]-N6-octanoyl-L-lysine. ATP + Octanoic acid + Lipoyl-carrier protein E2 <=> [Lipoyl-carrier protein E2]-N6-octanoyl-L-lysine + AMP + Diphosphate (R12429, EC 6.3.1.20). Catalysed by lipoate---protein ligase: lplA (L3i23_00850).
- Retinol <=> Retinal. Retinol + NAD+ <=> Retinal + NADH + H+ (R02124, EC 1.1.1.1). Catalysed by alcohol dehydrogenase, propanol-preferring: L3i23_05660, L3i23_30210.
- CoA <=> Acyl-carrier protein. CoA + Apo-[acyl-carrier protein] <=> Adenosine 3',5'-bisphosphate + Acyl-carrier protein (R01625, EC 2.7.8.7). Catalysed by holo-[acyl-carrier protein] synthase: acpS (L3i23_26130).
- 3-Oxopropanoate <=> beta-Alanine. beta-Alanine + 2-Oxoglutarate <=> 3-Oxopropanoate + L-Glutamate (R00908, EC 2.6.1.19, 2.6.1.55). Catalysed by 4-aminobutyrate aminotransferase / (S)-3-amino-2-methylpropionate transaminase / 5-aminovalerate transaminase: gabT; taurine---2-oxoglutarate transaminase: L3i23_06340.
- Propanoyl-CoA <=> Propanoyl phosphate. Propanoyl-CoA + Orthophosphate <=> Propanoyl phosphate + CoA (R00921, EC 2.3.1.8). Catalysed by phosphate acetyltransferase: pta.
- Propanoyl-CoA <=> 2-Methylacetoacetyl-CoA. Propanoyl-CoA + Acetyl-CoA <=> CoA + 2-Methylacetoacetyl-CoA (R00927, EC 2.3.1.16). Catalysed by acetyl-CoA acyltransferase: fadA.
- Propanoyl-CoA <=> Enzyme N6-(S-propyldihydrolipoyl)lysine. Propanoyl-CoA + Enzyme N6-(dihydrolipoyl)lysine <=> CoA + Enzyme N6-(S-propyldihydrolipoyl)lysine (R10998, EC 2.3.1.168). Catalysed by 2-oxoisovalerate dehydrogenase E2 component (dihydrolipoyl transacylase): L3i23_29530.
- Fumarate <=> L-Aspartate. L-Aspartate <=> Fumarate + Ammonia (R00490, EC 4.3.1.1). Catalysed by aspartate ammonia-lyase: aspA (L3i23_08970).
- L-Glutamate <=> L-Glutamine. L-Glutamine + H2O <=> L-Glutamate + Ammonia (R00256, EC 3.5.1.2, 6.3.5.5). Catalysed by carbamoyl-phosphate synthase large subunit: carB; carbamoyl-phosphate synthase small subunit: carA; phosphoribosylformylglycinamidine synthase subunit PurQ / glutaminase: purQ.
- L-Glutamate <=> D-Glutamate (R00260, EC 5.1.1.3). Catalysed by glutamate racemase: murI (L3i23_21500).
- 2-Oxoglutarate <=> L-Glutamate. 2 L-Glutamate + NADP+ <=> L-Glutamine + 2-Oxoglutarate + NADPH + H+ (R00114, EC 1.4.1.13). Catalysed by glutamate synthase (NADPH) large chain: L3i23_15320; glutamate synthase (NADPH) small chain: gltD.
- L-Glutamate <=> (S)-1-Pyrroline-5-carboxylate. (S)-1-Pyrroline-5-carboxylate + NAD+ + 2 H2O <=> L-Glutamate + NADH + H+ (R00707, EC 1.2.1.88). Catalysed by RHH-type transcriptional regulator, proline utilization regulon repressor / proline dehydrogenase / delta 1-pyrroline-5-carboxylate dehydrogenase: L3i23_00770.
- (4R)-4-Hydroxy-2-oxoglutarate <=> L-erythro-4-Hydroxyglutamate. L-erythro-4-Hydroxyglutamate + 2-Oxoglutarate <=> (4R)-4-Hydroxy-2-oxoglutarate + L-Glutamate (R05052, EC 2.6.1.1). Catalysed by aspartate aminotransferase: L3i23_01680.
- L-erythro-4-Hydroxyglutamate <=> L-1-Pyrroline-3-hydroxy-5-carboxylate. L-1-Pyrroline-3-hydroxy-5-carboxylate + NAD+ + 2 H2O <=> L-erythro-4-Hydroxyglutamate + NADH + H+ (R04444, EC 1.2.1.88). Catalysed by RHH-type transcriptional regulator, proline utilization regulon repressor / proline dehydrogenase / delta 1-pyrroline-5-carboxylate dehydrogenase: L3i23_00770.
- L-erythro-4-Hydroxyglutamate <=> L-1-Pyrroline-3-hydroxy-5-carboxylate. L-1-Pyrroline-3-hydroxy-5-carboxylate + NADP+ + 2 H2O <=> L-erythro-4-Hydroxyglutamate + NADPH + H+ (R04445, EC 1.2.1.88). Catalysed by RHH-type transcriptional regulator, proline utilization regulon repressor / proline dehydrogenase / delta 1-pyrroline-5-carboxylate dehydrogenase: L3i23_00770.
- L-erythro-4-Hydroxyglutamate <=> L-4-Hydroxyglutamate semialdehyde. L-erythro-4-Hydroxyglutamate + NADH + H+ <=> L-4-Hydroxyglutamate semialdehyde + NAD+ + H2O (R05051, EC 1.2.1.88). Catalysed by RHH-type transcriptional regulator, proline utilization regulon repressor / proline dehydrogenase / delta 1-pyrroline-5-carboxylate dehydrogenase: L3i23_00770.
- Glyoxylate <=> Glycolate. Glycolate + Acceptor <=> Glyoxylate + Reduced acceptor (R00476, EC 1.1.99.14). Catalysed by glycolate dehydrogenase FAD-linked subunit: L3i23_18930.
- Glycine <=> L-Threonine. L-Threonine <=> Glycine + Acetaldehyde (R00751, EC 4.1.2.48). Catalysed by threonine aldolase: L3i23_29050.
- Acetate <=> Acetyl adenylate. ATP + Acetate <=> Diphosphate + Acetyl adenylate (R00316, EC 6.2.1.1). Catalysed by acetyl-CoA synthetase: acsA.
- Acetyl adenylate <=> Acetyl-CoA. Acetyl adenylate + CoA <=> AMP + Acetyl-CoA (R00236, EC 6.2.1.1). Catalysed by acetyl-CoA synthetase: acsA.
- Acetaldehyde <=> Acetate. Acetaldehyde + NAD+ + H2O <=> Acetate + NADH + H+ (R00710, EC 1.2.1.3). Catalysed by aldehyde dehydrogenase (NAD+): L3i23_26760.
- Acetyl phosphate <=> Acetate. Acetyl phosphate + H2O <=> Acetate + Orthophosphate (R00317, EC 3.6.1.7). Catalysed by acylphosphatase: L3i23_12180.
- Pyruvate <=> Acetyl-CoA. Pyruvate + CoA + NAD+ <=> Acetyl-CoA + CO2 + NADH + H+ (R00209, EC 1.2.1.104). Catalysed by pyruvate dehydrogenase E1 component: aceE (L3i23_17110); dihydrolipoyl dehydrogenase: pdhD; pyruvate dehydrogenase E2 component (dihydrolipoyllysine-residue acetyltransferase): L3i23_16720.
- Pyruvate <=> L-Cysteine. L-Cysteine + H2O <=> Hydrogen sulfide + Pyruvate + Ammonia (R00782, EC 4.4.1.13). Catalysed by cysteine-S-conjugate beta-lyase: L3i23_21720, L3i23_23280.
- L-Cystine <=> Thiocysteine. L-Cystine + H2O <=> Pyruvate + Ammonia + Thiocysteine (R02408, EC 4.4.1.13). Catalysed by cysteine-S-conjugate beta-lyase: L3i23_21720, L3i23_23280.
- L-Cysteate <=> 3-Sulfopyruvate. L-Cysteate + 2-Oxoglutarate <=> 3-Sulfopyruvate + L-Glutamate (R02433, EC 2.6.1.1). Catalysed by aspartate aminotransferase: L3i23_01680.
- D-Alanine <=> D-Alanyl-D-alanine. ATP + 2 D-Alanine <=> ADP + Orthophosphate + D-Alanyl-D-alanine (R01150, EC 6.3.2.4). Catalysed by D-alanine-D-alanine ligase: ddl (L3i23_06050), ddlA (L3i23_29760).
- Pyruvate <=> Mercaptopyruvate. Mercaptopyruvate + Thioredoxin <=> Hydrogen sulfide + Pyruvate + Thioredoxin disulfide (R03105, EC 2.8.1.2). Catalysed by thiosulfate/3-mercaptopyruvate sulfurtransferase: sseA (L3i23_16110).
- L-Cysteine <=> D-Cysteine (R00903, EC 5.1.1.10). Catalysed by amino-acid racemase: L3i23_09670.
- Pyruvate <=> Acetate. Pyruvate + Ubiquinone + H2O <=> Acetate + Ubiquinol + CO2 (R03145, EC 1.2.5.1). Catalysed by pyruvate dehydrogenase (quinone): L3i23_19120.
- 3-Sulfinylpyruvate <=> 3-Sulfino-L-alanine. 3-Sulfino-L-alanine + 2-Oxoglutarate <=> 3-Sulfinylpyruvate + L-Glutamate (R02619, EC 2.6.1.1). Catalysed by aspartate aminotransferase: L3i23_01680.
- L-Cysteine + [Enzyme]-cysteine <=> [Enzyme]-S-sulfanylcysteine. [Enzyme]-cysteine + L-Cysteine <=> [Enzyme]-S-sulfanylcysteine + L-Alanine (R07460, EC 2.8.1.7). Catalysed by cysteine desulfurase: L3i23_07160.
- Taurine <=> Sulfoacetaldehyde. Taurine + 2-Oxoglutarate <=> Sulfoacetaldehyde + L-Glutamate (R01684, EC 2.6.1.55). Catalysed by taurine---2-oxoglutarate transaminase: L3i23_06340.
- Mercaptopyruvate <=> L-Cysteine. L-Cysteine + 2-Oxoglutarate <=> Mercaptopyruvate + Glutamate (R00896, EC 2.6.1.1). Catalysed by aspartate aminotransferase: L3i23_01680.
- Phosphoenolpyruvate <=> Pyruvate. Nucleoside triphosphate + Pyruvate <=> NDP + Phosphoenolpyruvate (R02320, EC 2.7.1.40). Catalysed by pyruvate kinase: L3i23_15300.
- Phosphoenolpyruvate <=> Enolpyruvoyl-2-diphospho-5'-guanosine. Phosphoenolpyruvate + GTP <=> Enolpyruvoyl-2-diphospho-5'-guanosine + Diphosphate (R12646, EC 2.7.7.105). Catalysed by 2-phospho-L-lactate/phosphoenolpyruvate guanylyltransferase: cofC.
- Enolpyruvoyl-2-diphospho-5'-guanosine <=> Dehydro coenzyme F420-0. Enolpyruvoyl-2-diphospho-5'-guanosine + 7,8-Didemethyl-8-hydroxy-5-deazariboflavin <=> GMP + Dehydro coenzyme F420-0 (R12648, EC 2.7.8.28). Catalysed by LPPG:FO 2-phospho-L-lactate transferase: cofD.
- Dehydro coenzyme F420-0 <=> Coenzyme F420-0. Coenzyme F420-0 + FMN <=> Dehydro coenzyme F420-0 + Reduced FMN (R12720, EC 1.3.8.17). Catalysed by dehydro coenzyme F420 reductase / coenzyme F420-0:L-glutamate ligase / coenzyme F420-1:gamma-L-glutamate ligase: L3i23_06140.
- 2-Oxoglutarate <=> Succinyl-CoA. 2-Oxoglutarate + CoA + NAD+ <=> Succinyl-CoA + CO2 + NADH + H+ (R08549, EC 1.2.1.105). Catalysed by dihydrolipoyl dehydrogenase: pdhD; multifunctional 2-oxoglutarate metabolism enzyme: kgd.
- D-Glutamate <=> D-Glutamine. D-Glutamine + H2O <=> D-Glutamate + Ammonia (R01579, EC 3.5.1.2). Catalysed by phosphoribosylformylglycinamidine synthase subunit PurQ / glutaminase: purQ.
- L-Glutamine <=> D-Glutamine (R00579, EC 5.1.1.10). Catalysed by amino-acid racemase: L3i23_09670.
- 2-Hydroxy-6-oxoocta-2,4,7-trienoate <=> 3-Vinylcatechol. 3-Vinylcatechol + Oxygen <=> 2-Hydroxy-6-oxoocta-2,4,7-trienoate (R05404, EC 1.13.11.2). Catalysed by catechol 2,3-dioxygenase: L3i23_28480.
- (S)-Methylmalonate semialdehyde <=> Propanoyl-CoA. (S)-Methylmalonate semialdehyde + CoA + NAD+ <=> Propanoyl-CoA + CO2 + NADH + H+ (R00935, EC 1.2.1.27). Catalysed by malonate-semialdehyde dehydrogenase (acetylating) / methylmalonate-semialdehyde dehydrogenase: L3i23_10600.
- (S)-Methylmalonate semialdehyde <=> Methylmalonate. (S)-Methylmalonate semialdehyde + NAD+ + H2O <=> Methylmalonate + NADH + H+ (R03869, EC 1.2.1.3). Catalysed by aldehyde dehydrogenase (NAD+): L3i23_26760.
- (S)-Methylmalonate semialdehyde <=> L-3-Aminoisobutanoate. L-3-Aminoisobutanoate + 2-Oxoglutarate <=> (S)-Methylmalonate semialdehyde + L-Glutamate (R04188, EC 2.6.1.22). Catalysed by 4-aminobutyrate aminotransferase / (S)-3-amino-2-methylpropionate transaminase / 5-aminovalerate transaminase: gabT.
- 2-Methylpropanoyl-CoA <=> [Dihydrolipoyllysine-residue (2-methylpropanoyl)transferase] S-(2-methylpropanoyl)dihydrolipoyllysine. 2-Methylpropanoyl-CoA + Enzyme N6-(dihydrolipoyl)lysine <=> CoA + [Dihydrolipoyllysine-residue (2-methylpropanoyl)transferase] S-(2-methylpropanoyl)dihydrolipoyllysine (R02662, EC 2.3.1.168). Catalysed by 2-oxoisovalerate dehydrogenase E2 component (dihydrolipoyl transacylase): L3i23_29530.
- Mandelonitrile <=> Prunasin. Prunasin + H2O <=> Mandelonitrile + D-Glucose (R02558, EC 3.2.1.21). Catalysed by beta-glucosidase: L3i23_00870, L3i23_02670, L3i23_05010, L3i23_24710.
- Prunasin <=> Amygdalin. Prunasin + D-Glucose <=> Amygdalin + H2O (R02985, EC 3.2.1.21). Catalysed by beta-glucosidase: L3i23_00870, L3i23_02670, L3i23_05010, L3i23_24710.
- Quercetin <=> Isoquercitrin. Isoquercitrin + H2O <=> Quercetin + beta-D-Glucose (R13065, EC 3.2.1.21). Catalysed by beta-glucosidase: L3i23_00870, L3i23_02670, L3i23_05010, L3i23_24710.
- Itaconate <=> Itaconyl-CoA. ATP + Itaconate + CoA <=> ADP + Orthophosphate + Itaconyl-CoA (R02404, EC 6.2.1.5). Catalysed by succinyl-CoA synthetase alpha subunit: sucD; succinyl-CoA synthetase beta subunit: sucC.
- 2-Deoxy-5-keto-D-gluconic acid 6-phosphate <=> 2-Deoxy-5-keto-D-gluconic acid. 2-Deoxy-5-keto-D-gluconic acid + ATP <=> 2-Deoxy-5-keto-D-gluconic acid 6-phosphate + ADP (R05661, EC 2.7.1.92). Catalysed by 5-dehydro-2-deoxygluconokinase: L3i23_10580.
- D-Fructose 6-phosphate <=> D-Fructose 1,6-bisphosphate. Diphosphate + D-Fructose 6-phosphate <=> Orthophosphate + D-Fructose 1,6-bisphosphate (R00764, EC 2.7.1.90). Catalysed by ATP-dependent phosphofructokinase / diphosphate-dependent phosphofructokinase: pfkA.
- GTP <=> Guanosine 3'-diphosphate 5'-triphosphate. ATP + GTP <=> AMP + Guanosine 3'-diphosphate 5'-triphosphate (R00429, EC 2.7.6.5). Catalysed by GTP diphosphokinase / guanosine-3',5'-bis(diphosphate) 3'-diphosphatase: relA (L3i23_15820).
- Guanosine 3',5'-bis(diphosphate) <=> GDP. Guanosine 3',5'-bis(diphosphate) + H2O <=> GDP + Diphosphate (R00336, EC 3.1.7.2). Catalysed by GTP diphosphokinase / guanosine-3',5'-bis(diphosphate) 3'-diphosphatase: relA.
- GDP <=> GTP. GTP + Pyruvate <=> GDP + Phosphoenolpyruvate (R00430, EC 2.7.1.40). Catalysed by pyruvate kinase: L3i23_15300.
- Guanine <=> GMP. GMP + Diphosphate <=> Guanine + 5-Phospho-alpha-D-ribose 1-diphosphate (R01229, EC 2.4.2.8). Catalysed by hypoxanthine phosphoribosyltransferase: L3i23_27520.
- Xanthine <=> Xanthosine 5'-phosphate. Xanthosine 5'-phosphate + Diphosphate <=> Xanthine + 5-Phospho-alpha-D-ribose 1-diphosphate (R02142, EC 2.4.2.8). Catalysed by hypoxanthine phosphoribosyltransferase: L3i23_27520.
- Xanthosine 5'-phosphate <=> Xanthosine. Xanthosine 5'-phosphate + H2O <=> Xanthosine + Orthophosphate (R02719, EC 3.1.3.5). Catalysed by 5'-nucleotidase: L3i23_28750; 5'/3'-nucleotidase: surE.
- Xanthosine <=> Xanthine. Xanthosine + Orthophosphate <=> Xanthine + alpha-D-Ribose 1-phosphate (R02297, EC 2.4.2.1). Catalysed by purine-nucleoside phosphorylase: L3i23_03620.
- dGTP <=> dGMP. dGTP + H2O <=> dGMP + Diphosphate (R01855, EC 3.6.1.-). Catalysed by XTP/dITP diphosphohydrolase: L3i23_21480.
- dGTP <=> Deoxyguanosine. dGTP + H2O <=> Deoxyguanosine + Triphosphate (R01856, EC 3.1.5.1). Catalysed by dGTPase: L3i23_18100.
- Deoxyguanosine <=> dGMP. dGMP + H2O <=> Deoxyguanosine + Orthophosphate (R01968, EC 3.1.3.5). Catalysed by 5'-nucleotidase: L3i23_28750; 5'/3'-nucleotidase: surE.
- Deoxyguanosine <=> Guanine. Deoxyguanosine + Orthophosphate <=> Guanine + 2-Deoxy-D-ribose 1-phosphate (R01969, EC 2.4.2.1). Catalysed by purine-nucleoside phosphorylase: L3i23_03620.
- Tetrahydrofolate <=> 10-Formyltetrahydrofolate. 10-Formyltetrahydrofolate + H2O <=> Formate + Tetrahydrofolate (R00944, EC 3.5.1.10). Catalysed by formyltetrahydrofolate deformylase: purU (L3i23_25620).
- Tetrahydrofolate <=> 10-Formyltetrahydrofolate. L-Methionyl-tRNA + 10-Formyltetrahydrofolate <=> Tetrahydrofolate + N-Formylmethionyl-tRNA (R03940, EC 2.1.2.9). Catalysed by methionyl-tRNA formyltransferase: fmt (L3i23_15480).
- Tetrahydrofolate <=> 5,10-Methenyltetrahydrofolate. 5'-Phosphoribosylglycinamide + 5,10-Methenyltetrahydrofolate + H2O <=> 5'-Phosphoribosyl-N-formylglycinamide + Tetrahydrofolate (R04326, EC 2.1.2.2). Catalysed by phosphoribosylglycinamide formyltransferase 1: purN.
- L-Methionine <=> Methanethiol. O-Acetyl-L-homoserine + Methanethiol <=> L-Methionine + Acetate (R00651, EC 2.5.1.49). Catalysed by O-acetylhomoserine (thiol)-lyase: L3i23_20670, L3i23_21750.
- Thiosulfate <=> Sulfite. Thiosulfate + Cyanide ion <=> Sulfite + Thiocyanate (R01931, EC 2.8.1.1). Catalysed by thiosulfate/3-mercaptopyruvate sulfurtransferase: sseA.
- Adenylyl sulfate <=> P1,P4-Bis(5'-adenosyl)tetraphosphate. Adenylyl sulfate + ATP <=> Sulfate + P1,P4-Bis(5'-adenosyl)tetraphosphate (R01618, EC 2.7.7.53). Catalysed by ATP adenylyltransferase: L3i23_15950.
- Adenosine <=> Adenine. Adenosine + Orthophosphate <=> Adenine + alpha-D-Ribose 1-phosphate (R01561, EC 2.4.2.1). Catalysed by purine-nucleoside phosphorylase: L3i23_03620.
- AMP <=> Adenine. AMP + Diphosphate <=> Adenine + 5-Phospho-alpha-D-ribose 1-diphosphate (R00190, EC 2.4.2.7). Catalysed by adenine phosphoribosyltransferase: apt (L3i23_09180).
- P1,P4-Bis(5'-adenosyl)tetraphosphate <=> ADP. ADP + ATP <=> Orthophosphate + P1,P4-Bis(5'-adenosyl)tetraphosphate (R00126, EC 2.7.7.53). Catalysed by ATP adenylyltransferase: L3i23_15950.
- 3',5'-Cyclic AMP <=> AMP. 3',5'-Cyclic AMP + H2O <=> AMP (R00191, EC 3.1.4.53). Catalysed by 3',5'-cyclic-AMP phosphodiesterase: cpdA_1 (L3i23_06910), cpdA_2 (L3i23_08600).
- dATP <=> dADP. dATP + Pyruvate <=> dADP + Phosphoenolpyruvate (R01138, EC 2.7.1.40). Catalysed by pyruvate kinase: L3i23_15300.
- dADP <=> dAMP. ATP + dAMP <=> ADP + dADP (R01547, EC 2.7.4.3). Catalysed by adenylate kinase: adk.
- dAMP <=> Deoxyadenosine. dAMP + H2O <=> Deoxyadenosine + Orthophosphate (R02088, EC 3.1.3.5). Catalysed by 5'-nucleotidase: L3i23_28750; 5'/3'-nucleotidase: surE.
- Deoxyadenosine <=> Deoxyinosine. Deoxyadenosine + H2O <=> Deoxyinosine + Ammonia (R02556, EC 3.5.4.4). Catalysed by adenosine deaminase: add1.
- Deoxyadenosine <=> Adenine. Deoxyadenosine + Orthophosphate <=> Adenine + 2-Deoxy-D-ribose 1-phosphate (R02557, EC 2.4.2.1). Catalysed by purine-nucleoside phosphorylase: L3i23_03620.
- Dimethyl sulfone <=> Methanesulfonic acid. Dimethyl sulfone + 2 Reduced FMN + 2 Oxygen <=> Methanesulfonic acid + Formaldehyde + 2 FMN + 2 H2O (R10203, EC 1.14.14.35). Catalysed by dimethylsulfone monooxygenase: L3i23_19080.
- Methanesulfonic acid <=> Sulfite. Methanesulfonic acid + Reduced FMN + Oxygen <=> FMN + Sulfite + H2O + Formaldehyde (R10206, EC 1.14.14.34, 1.14.14.5). Catalysed by FMN reductase: L3i23_09430, sflA (L3i23_21740).
- 1-(5'-Phosphoribosyl)-5-amino-4-imidazolecarboxamide <=> 5-Amino-4-imidazolecarboxyamide. 1-(5'-Phosphoribosyl)-5-amino-4-imidazolecarboxamide + Diphosphate <=> 5-Amino-4-imidazolecarboxyamide + 5-Phospho-alpha-D-ribose 1-diphosphate (R04378, EC 2.4.2.7). Catalysed by adenine phosphoribosyltransferase: apt.
- Inosine <=> Hypoxanthine. Inosine + H2O <=> Hypoxanthine + D-Ribose (R01770, EC 3.2.2.2). Catalysed by inosine/uridine nucleosidase: L3i23_04700.
- Hypoxanthine <=> Adenine. Adenine + H2O <=> Hypoxanthine + Ammonia (R01244, EC 3.5.4.2). Catalysed by adenine deaminase: add (L3i23_02130).
- Hypoxanthine <=> Deoxyinosine. Deoxyinosine + Orthophosphate <=> Hypoxanthine + 2-Deoxy-D-ribose 1-phosphate (R02748, EC 2.4.2.1). Catalysed by purine-nucleoside phosphorylase: L3i23_03620.
- IMP <=> Hypoxanthine. IMP + Diphosphate <=> Hypoxanthine + 5-Phospho-alpha-D-ribose 1-diphosphate (R01132, EC 2.4.2.8). Catalysed by hypoxanthine phosphoribosyltransferase: L3i23_27520.
- Dimethylallyl diphosphate <=> tRNA containing 6-isopentenyladenosine. Dimethylallyl diphosphate + tRNA adenine <=> Diphosphate + tRNA containing 6-isopentenyladenosine (R01122, EC 2.5.1.75). Catalysed by tRNA dimethylallyltransferase: miaA (L3i23_09950).
- 3-Methyl-2-oxobutanoic acid <=> [Dihydrolipoyllysine-residue (2-methylpropanoyl)transferase] S-(2-methylpropanoyl)dihydrolipoyllysine. 3-Methyl-2-oxobutanoic acid + Enzyme N6-(lipoyl)lysine <=> [Dihydrolipoyllysine-residue (2-methylpropanoyl)transferase] S-(2-methylpropanoyl)dihydrolipoyllysine + CO2 (R01701, EC 1.2.4.4). Catalysed by 2-oxoisovalerate dehydrogenase E1 component subunit alpha: pdhA; 2-oxoisovalerate dehydrogenase E1 component subunit beta: L3i23_29540.
- 2-Oxobutanoate <=> 2-(alpha-Hydroxypropyl)thiamine diphosphate. 2-Oxobutanoate + Thiamin diphosphate <=> 2-(alpha-Hydroxypropyl)thiamine diphosphate + CO2 (R10996, EC 1.2.4.4). Catalysed by 2-oxoisovalerate dehydrogenase E1 component subunit alpha: pdhA; 2-oxoisovalerate dehydrogenase E1 component subunit beta: L3i23_29540.
- 2-(alpha-Hydroxypropyl)thiamine diphosphate <=> Enzyme N6-(S-propyldihydrolipoyl)lysine. 2-(alpha-Hydroxypropyl)thiamine diphosphate + Enzyme N6-(lipoyl)lysine <=> Enzyme N6-(S-propyldihydrolipoyl)lysine + Thiamin diphosphate (R10997, EC 1.2.4.4). Catalysed by 2-oxoisovalerate dehydrogenase E1 component subunit alpha: pdhA; 2-oxoisovalerate dehydrogenase E1 component subunit beta: L3i23_29540.
- (S)-3-Methyl-2-oxopentanoic acid <=> [Dihydrolipoyllysine-residue (2-methylpropanoyl)transferase] S-(2-methylbutanoyl)dihydrolipoyllysine. (S)-3-Methyl-2-oxopentanoic acid + Enzyme N6-(lipoyl)lysine <=> [Dihydrolipoyllysine-residue (2-methylpropanoyl)transferase] S-(2-methylbutanoyl)dihydrolipoyllysine + CO2 (R04225, EC 1.2.4.4). Catalysed by 2-oxoisovalerate dehydrogenase E1 component subunit alpha: pdhA; 2-oxoisovalerate dehydrogenase E1 component subunit beta: L3i23_29540.
- (S)-2-Methylbutanoyl-CoA <=> [Dihydrolipoyllysine-residue (2-methylpropanoyl)transferase] S-(2-methylbutanoyl)dihydrolipoyllysine. (S)-2-Methylbutanoyl-CoA + Enzyme N6-(dihydrolipoyl)lysine <=> CoA + [Dihydrolipoyllysine-residue (2-methylpropanoyl)transferase] S-(2-methylbutanoyl)dihydrolipoyllysine (R03174, EC 2.3.1.168). Catalysed by 2-oxoisovalerate dehydrogenase E2 component (dihydrolipoyl transacylase): L3i23_29530.
- alpha-D-Glucose <=> D-Fructose (R00878, EC 5.3.1.5). Catalysed by xylose isomerase: xylA (L3i23_02600), L3i23_03280.
- D-Fructose <=> D-Fructose 6-phosphate. ATP + D-Fructose <=> ADP + D-Fructose 6-phosphate (R00760, EC 2.7.1.4). Catalysed by fructokinase: L3i23_21060, L3i23_22000.
- D-Fructose 1-phosphate <=> Glycerone phosphate. D-Fructose 1-phosphate <=> Glycerone phosphate + D-Glyceraldehyde (R02568, EC 4.1.2.13). Catalysed by fructose-bisphosphate aldolase, class II: L3i23_08860, fba.
- D-Fructose 1-phosphate <=> D-Fructose 1,6-bisphosphate. ATP + D-Fructose 1-phosphate <=> ADP + D-Fructose 1,6-bisphosphate (R13203, EC 2.7.1.56). Catalysed by 1-phosphofructokinase: fruK (L3i23_21290).
- beta-D-Glucose <=> beta-D-Glucose 6-phosphate. ATP + beta-D-Glucose <=> ADP + beta-D-Glucose 6-phosphate (R01600, EC 2.7.1.2). Catalysed by glucokinase: L3i23_08500, L3i23_11620.
- beta-D-Glucose <=> beta-D-Glucose 6-phosphate. Polyphosphate + beta-D-Glucose <=> Polyphosphate + beta-D-Glucose 6-phosphate (R02187, EC 2.7.1.63). Catalysed by polyphosphate glucokinase: L3i23_16870.
- CTP <=> CMP. CTP + H2O <=> CMP + Diphosphate (R00515, EC 3.6.1.-). Catalysed by nucleoside triphosphate pyrophosphatase: L3i23_03660.
- CMP <=> Cytidine. CMP + H2O <=> Cytidine + Orthophosphate (R00511, EC 3.1.3.5). Catalysed by 5'-nucleotidase: L3i23_28750; 5'/3'-nucleotidase: surE.
- Cytidine <=> Uridine. Cytidine + H2O <=> Uridine + Ammonia (R01878, EC 3.5.4.5). Catalysed by cytidine deaminase: cdd (L3i23_03540).
- Uridine <=> Uracil. Uridine + H2O <=> Uracil + D-Ribose (R01080, EC 3.2.2.3). Catalysed by inosine/uridine nucleosidase: L3i23_04700.
- Uracil <=> Pseudouridine 5'-phosphate. Uracil + D-Ribose 5-phosphate <=> Pseudouridine 5'-phosphate + H2O (R01055, EC 4.2.1.70). Catalysed by pseudouridylate synthase: psuG (L3i23_08630).
- CDP <=> CMP. ATP + CMP <=> ADP + CDP (R00512, EC 2.7.4.25). Catalysed by CMP/dCMP kinase: L3i23_10490.
- dCTP <=> dUTP. dCTP + H2O <=> dUTP + Ammonia (R02325, EC 3.5.4.13). Catalysed by dCTP deaminase: dcd (L3i23_29330).
- L-Serine <=> D-Serine (R00589, EC 5.1.1.10). Catalysed by amino-acid racemase: L3i23_09670.
- L-Serine <=> L-Cysteine. L-Serine + Hydrogen sulfide <=> L-Cysteine + H2O (R00891, EC 4.2.1.22). Catalysed by cystathionine beta-synthase: L3i23_02550.
- L-Serine <=> 5,10-Methylenetetrahydromethanopterin. L-Serine + 5,6,7,8-Tetrahydromethanopterin <=> 5,10-Methylenetetrahydromethanopterin + Glycine + H2O (R09099, EC 2.1.2.1). Catalysed by glycine hydroxymethyltransferase: glyA.
- Uroporphyrinogen I <=> Coproporphyrinogen I. Uroporphyrinogen I <=> Coproporphyrinogen I + 4 CO2 (R04972, EC 4.1.1.37). Catalysed by uroporphyrinogen decarboxylase: hemE.
- Heme <=> Heme O. Heme + H2O + trans,trans-Farnesyl diphosphate <=> Heme O + Diphosphate (R07411, EC 2.5.1.141). Catalysed by heme o synthase: ctaB (L3i23_14970).
- Heme <=> Biliverdin. Heme + 6 Reduced ferredoxin + 3 Oxygen + 6 H+ <=> Biliverdin + Fe2+ + CO + 6 Oxidized ferredoxin + 3 H2O (R11579, EC 1.14.15.20). Catalysed by heme oxygenase (biliverdin-producing, ferredoxin): L3i23_29410.
- Hydroxyproline <=> L-1-Pyrroline-3-hydroxy-5-carboxylate. Hydroxyproline + NAD+ <=> L-1-Pyrroline-3-hydroxy-5-carboxylate + NADH + H+ (R03291, EC 1.5.1.2). Catalysed by pyrroline-5-carboxylate reductase: proC.
- Hydroxyproline <=> L-1-Pyrroline-3-hydroxy-5-carboxylate. Hydroxyproline + NADP+ <=> L-1-Pyrroline-3-hydroxy-5-carboxylate + NADPH + H+ (R03293, EC 1.5.1.2). Catalysed by pyrroline-5-carboxylate reductase: proC.
- alpha-D-Ribose 1-phosphate <=> D-Ribose 5-phosphate (R01057, EC 5.4.2.2). Catalysed by phosphoglucomutase: L3i23_00930.
- UMP <=> UTP. UTP + H2O <=> UMP + Diphosphate (R00662, EC 3.6.1.-). Catalysed by nucleoside triphosphate pyrophosphatase: L3i23_03660.
- UMP <=> Uridine. UMP + H2O <=> Uridine + Orthophosphate (R00963, EC 3.1.3.5). Catalysed by 5'-nucleotidase: L3i23_28750; 5'/3'-nucleotidase: surE.
- UMP <=> Uracil. UMP + Diphosphate <=> Uracil + 5-Phospho-alpha-D-ribose 1-diphosphate (R00966, EC 2.4.2.9). Catalysed by uracil phosphoribosyltransferase: upp (L3i23_01070); pyrimidine operon attenuation protein / uracil phosphoribosyltransferase: pyrR (L3i23_15600).
- Thiamin diphosphate <=> Thiamin monophosphate. Thiamin diphosphate + H2O <=> Thiamin monophosphate + Orthophosphate (R00615, EC 3.6.1.-). Catalysed by ribosome biogenesis GTPase / thiamine phosphate phosphatase: rsgA.
- Thiamin diphosphate <=> Thiamin triphosphate. Thiamin diphosphate + ADP <=> Thiamin triphosphate + AMP (R11319, EC 2.7.4.3). Catalysed by adenylate kinase: adk.
- Inositol 1-phosphate <=> myo-Inositol. Inositol 1-phosphate + H2O <=> myo-Inositol + Orthophosphate (R01185, EC 3.1.3.25). Catalysed by myo-inositol-1(or 4)-monophosphatase: suhB_1.
- 3D-3,5/4-Trihydroxycyclohexane-1,2-dione <=> 5-Deoxy-D-glucuronate. 3D-3,5/4-Trihydroxycyclohexane-1,2-dione + H2O <=> 5-Deoxy-D-glucuronate (R08603, EC 3.7.1.22). Catalysed by 3D-(3,5/4)-trihydroxycyclohexane-1,2-dione acylhydrolase (decyclizing): L3i23_10620.
- 5-Deoxy-D-glucuronate <=> 2-Deoxy-5-keto-D-gluconic acid (R08503, EC 5.3.1.30). Catalysed by 5-deoxy-glucuronate isomerase: L3i23_10610.
- 2-Polyprenyl-6-methoxy-1,4-benzoquinone <=> 2-Polyprenyl-3-methyl-6-methoxy-1,4-benzoquinone. 2-Polyprenyl-6-methoxy-1,4-benzoquinone + S-Adenosyl-L-methionine <=> 2-Polyprenyl-3-methyl-6-methoxy-1,4-benzoquinone + S-Adenosyl-L-homocysteine (R08774). Catalysed by demethylmenaquinone methyltransferase / 2-methoxy-6-polyprenyl-1,4-benzoquinol methylase: menG.
- Links Ubiquinol and Ubiquinone. 2 Ubiquinol + Oxygen + 4 H+ <=> 2 Ubiquinone + 2 H2O + 4 H+ (R11325, EC 7.1.1.7). Catalysed by cytochrome bd ubiquinol oxidase subunit I: cydA (L3i23_18970); cytochrome bd ubiquinol oxidase subunit II: cydB (L3i23_18960).
- meso-2,6-Diaminoheptanedioate <=> UDP-N-acetylmuramoyl-L-alanyl-gamma-D-glutamyl-meso-2,6-diaminopimelate. ATP + UDP-N-acetylmuramoyl-L-alanyl-D-glutamate + meso-2,6-Diaminoheptanedioate <=> ADP + Orthophosphate + UDP-N-acetylmuramoyl-L-alanyl-gamma-D-glutamyl-meso-2,6-diaminopimelate (R02788, EC 6.3.2.13). Catalysed by UDP-N-acetylmuramoyl-L-alanyl-D-glutamate--2,6-diaminopimelate ligase: murE (L3i23_11750).
- UDP-N-acetylmuramoyl-L-alanyl-gamma-D-glutamyl-meso-2,6-diaminopimelate <=> UDP-N-acetylmuramoyl-L-alanyl-D-glutamyl-6-carboxy-L-lysyl-D-alanyl-D-alanine. ATP + UDP-N-acetylmuramoyl-L-alanyl-gamma-D-glutamyl-meso-2,6-diaminopimelate + D-Alanyl-D-alanine <=> ADP + Orthophosphate + UDP-N-acetylmuramoyl-L-alanyl-D-glutamyl-6-carboxy-L-lysyl-D-alanyl-D-alanine (R04617, EC 6.3.2.10). Catalysed by UDP-N-acetylmuramoyl-tripeptide--D-alanyl-D-alanine ligase: murF (L3i23_11760).
- UDP-N-acetylmuramoyl-L-alanyl-D-glutamyl-6-carboxy-L-lysyl-D-alanyl-D-alanine <=> Undecaprenyl-diphospho-N-acetylmuramoyl-L-alanyl-D-glutamyl-meso-2,6-diaminopimeloyl-D-alanyl-D-alanine. UDP-N-acetylmuramoyl-L-alanyl-D-glutamyl-6-carboxy-L-lysyl-D-alanyl-D-alanine + di-trans,poly-cis-Undecaprenyl phosphate <=> UMP + Undecaprenyl-diphospho-N-acetylmuramoyl-L-alanyl-D-glutamyl-meso-2,6-diaminopimeloyl-D-alanyl-D-alanine (R05630, EC 2.7.8.13). Catalysed by phospho-N-acetylmuramoyl-pentapeptide-transferase: mraY (L3i23_11770).
- Undecaprenyl-diphospho-N-acetylmuramoyl-L-alanyl-D-glutamyl-meso-2,6-diaminopimeloyl-D-alanyl-D-alanine <=> Undecaprenyl-diphospho-N-acetylmuramoyl-(N-acetylglucosamine)-L-alanyl-D-glutamyl-meso-2,6-diaminopimeloyl-D-alanyl-D-alanine. Undecaprenyl-diphospho-N-acetylmuramoyl-L-alanyl-D-glutamyl-meso-2,6-diaminopimeloyl-D-alanyl-D-alanine + UDP-N-acetyl-alpha-D-glucosamine <=> Undecaprenyl-diphospho-N-acetylmuramoyl-(N-acetylglucosamine)-L-alanyl-D-glutamyl-meso-2,6-diaminopimeloyl-D-alanyl-D-alanine + UDP (R05032, EC 2.4.1.227). Catalysed by UDP-N-acetylglucosamine--N-acetylmuramyl-(pentapeptide) pyrophosphoryl-undecaprenol N-acetylglucosamine transferase: murG (L3i23_11800).
- Sucrose <=> D-Glucose + D-Fructose. Sucrose + H2O <=> D-Fructose + D-Glucose (R00801, EC 3.2.1.20). Catalysed by alpha-glucosidase: L3i23_01510, L3i23_16450.
- Sucrose <=> D-Glucose 1-phosphate. Sucrose + Orthophosphate <=> D-Fructose + D-Glucose 1-phosphate (R00803, EC 2.4.1.7). Catalysed by sucrose phosphorylase: L3i23_02470.
- alpha,alpha-Trehalose <=> D-Glucose. alpha,alpha-Trehalose + Orthophosphate <=> D-Glucose + beta-D-Glucose 1-phosphate (R02727, EC 2.4.1.64). Catalysed by alpha,alpha-trehalose phosphorylase: L3i23_21910.
- UDP-glucose <=> alpha,alpha'-Trehalose 6-phosphate. UDP-glucose + alpha-D-Glucose 6-phosphate <=> UDP + alpha,alpha'-Trehalose 6-phosphate (R02737, EC 2.4.1.15). Catalysed by trehalose 6-phosphate synthase: L3i23_05280.
- alpha,alpha'-Trehalose 6-phosphate <=> alpha,alpha-Trehalose. alpha,alpha'-Trehalose 6-phosphate + H2O <=> alpha,alpha-Trehalose + Orthophosphate (R02778, EC 3.1.3.12). Catalysed by trehalose 6-phosphate phosphatase: otsB (L3i23_05290).
- Cellobiose <=> D-Glucose. Cellobiose + H2O <=> 2 D-Glucose (R00306, EC 3.2.1.21). Catalysed by beta-glucosidase: L3i23_00870, L3i23_02670, L3i23_05010, L3i23_24710.
- Cellodextrin <=> Cellobiose. Cellodextrin + (n-2) H2O <=> (n-2) D-Glucose + Cellobiose (R02887, EC 3.2.1.21). Catalysed by beta-glucosidase: L3i23_00870, L3i23_02670, L3i23_05010, L3i23_24710.
- beta-D-Glucoside <=> D-Glucose. beta-D-Glucoside + H2O <=> D-Glucose + ROH (R03527, EC 3.2.1.21). Catalysed by beta-glucosidase: L3i23_00870, L3i23_02670, L3i23_05010, L3i23_24710.
- D-Glucuronolactone <=> D-Glucarate. D-Glucuronolactone + NAD+ + 2 H2O <=> D-Glucarate + NADH + H+ (R02957, EC 1.2.1.3). Catalysed by aldehyde dehydrogenase (NAD+): L3i23_26760.
- 2,5-Dioxopentanoate <=> 2-Oxoglutarate. 2,5-Dioxopentanoate + NAD+ + H2O <=> 2-Oxoglutarate + NADH + H+ (R11768, EC 1.2.1.-). Catalysed by alpha-ketoglutaric semialdehyde dehydrogenase: L3i23_22760, L3i23_27630.
- O-Succinyl-L-homoserine <=> 2-Oxobutanoate. O-Succinyl-L-homoserine + H2O <=> 2-Oxobutanoate + Succinate + Ammonia (R00999, EC 2.5.1.48). Catalysed by cystathionine gamma-synthase: metB.
- O-Succinyl-L-homoserine <=> L-Homocysteine. O-Succinyl-L-homoserine + Hydrogen sulfide <=> L-Homocysteine + Succinate (R01288, EC 2.5.1.48). Catalysed by cystathionine gamma-synthase: metB.
- Indole-3-acetaldehyde <=> Indole-3-acetate. Indole-3-acetaldehyde + NAD+ + H2O <=> Indole-3-acetate + NADH + H+ (R02678, EC 1.2.1.3). Catalysed by aldehyde dehydrogenase (NAD+): L3i23_26760.
- L-Formylkynurenine <=> Formylanthranilate. L-Formylkynurenine + H2O <=> Formylanthranilate + L-Alanine (R03936, EC 3.7.1.3). Catalysed by kynureninase: kynU.
- Anthranilate <=> L-Kynurenine. L-Kynurenine + H2O <=> Anthranilate + L-Alanine (R00987, EC 3.7.1.3). Catalysed by kynureninase: kynU.
- 3-Hydroxyanthranilate <=> Cinnavalininate. 2 3-Hydroxyanthranilate + 4 Oxygen <=> Cinnavalininate + 2 Superoxide + 2 Hydrogen peroxide + 2 H+ (R02670, EC 1.11.1.6). Catalysed by catalase: katA (L3i23_14560).
- Nicotinate D-ribonucleotide <=> Nicotinate. Nicotinate D-ribonucleotide + Diphosphate + ADP + Orthophosphate <=> Nicotinate + 5-Phospho-alpha-D-ribose 1-diphosphate + ATP + H2O + H+ (R01724, EC 6.3.4.21). Catalysed by nicotinate phosphoribosyltransferase: pncB (L3i23_21520).
- Nicotinate <=> Nicotinamide. Nicotinamide + H2O <=> Nicotinate + Ammonia (R01268, EC 3.5.1.19). Catalysed by nicotinamidase/pyrazinamidase: L3i23_03170.
- Nicotinate D-ribonucleotide <=> Deamino-NAD+. Deamino-NAD+ + H2O <=> AMP + Nicotinate D-ribonucleotide (R03004, EC 3.6.1.22). Catalysed by NAD+ diphosphatase: L3i23_22240.
